One subsystem of allOutput (diCenzo-GC/S_meliloti_pSymA_swapping), a genome-scale metabolic model of an organism or community that the file does not name: 9 reactions and 13 genes.
The model file names no subsystems; reactions are grouped by the subsystem or pathway that their identifiers have in BiGG, VMH, KEGG or MetaCyc, so a group may be only a fragment of its pathway.

reaction | equation | compartment | EC | gene rule | PMID
5-methyltetrahydrofolate:NADP+ oxidoreductase | NADP + 5-Methyltetrahydrofolate ⇌ NADPH + 5-10-Methylenetetrahydrofolate + H+ | cytosol | 1.5.1.20 | Annotated_BL225C.CDS.9154 or Annotated_BL225C.CDS.8932 | -
5,10-methylenetetrahydrofolate:NADP+ oxidoreductase | NADP + 5-10-Methylenetetrahydrofolate ⇌ NADPH + 5-10-Methenyltetrahydrofolate | cytosol | 1.5.1.5 | (Annotated_BL225C.CDS.7445 or Annotated_BL225C.CDS.10323) and (Annotated_BL225C.CDS.7445 or Annotated_BL225C.CDS.10323) | -
5,10-Methenyltetrahydrofolate 5-hydrolase(decyclizing) | H2O + 5-10-Methenyltetrahydrofolate ⇌ H+ + 10-Formyltetrahydrofolate | cytosol | 3.5.4.9 | ((Annotated_BL225C.CDS.7445 or Annotated_BL225C.CDS.10323) and (Annotated_BL225C.CDS.7445 or Annotated_BL225C.CDS.10323)) or Annotated_BL225C.CDS.9346 | -
L-Methionyl-tRNA formyltransferase | L-Methionyl-tRNA + 10-Formyltetrahydrofolate → Tetrahydrofolate + N-Formylmethionyl-tRNA | cytosol | 2.1.2.9 | Annotated_BL225C.CDS.7201 | -
5,6,7,8-Tetrahydrofolate:NADP+ oxidoreductase | NADP + Tetrahydrofolate ⇌ NADPH + H+ + Dihydrofolate | cytosol | 1.5.1.3 | (Annotated_BL225C.CDS.11735 or Annotated_BL225C.CDS.8950 or Annotated_BL225C.CDS.2092 or Annotated_BL225C.CDS.9577) or Annotated_BL225C.CDS.7938 | -
Dihydrofolate:NADP+ oxidoreductase | NADP + Dihydrofolate ⇌ NADPH + Folate + H+ | cytosol | 1.5.1.3 | (Annotated_BL225C.CDS.11735 or Annotated_BL225C.CDS.8950 or Annotated_BL225C.CDS.2092 or Annotated_BL225C.CDS.9577) or Annotated_BL225C.CDS.7938 | -
Formate:tetrahydrofolate ligase (ADP-forming) | Tetrahydrofolate + ATP + Formate ⇌ Phosphate + ADP + 10-Formyltetrahydrofolate | cytosol | 6.3.4.3 | Annotated_BL225C.CDS.9346 | -
5-methyltetrahydrofolate:NAD+ oxidoreductase | NAD + 5-Methyltetrahydrofolate ⇌ NADH + 5-10-Methylenetetrahydrofolate + H+ | cytosol | 1.5.1.20 | Annotated_BL225C.CDS.9154 or Annotated_BL225C.CDS.8932 | -
5-Formyltetrahydrofolate cyclo-ligase (ADP-forming) | ATP + 5-Formyltetrahydrofolate → Phosphate + ADP + 5-10-Methenyltetrahydrofolate | cytosol | 6.3.3.2 | Annotated_BL225C.CDS.9722 or Annotated_BL225C.CDS.10317 | -

Subsystem: One carbon pool by folate